One subsystem of AGORA 1.03 Eubacterium saphenum ATCC 49989, a genome-scale metabolic model of Eubacterium saphenum ATCC 49989: 98 reactions and 5 genes.

1. 3-oxoacyl-[acyl-carrier-protein] reductase (n-C10:0), EC 1.1.1.100, 2.3.1.-, 2.3.1.85
   3-Oxodecanoyl-[acyl-carrier protein] + proton + Nicotinamide adenine dinucleotide phosphate - reduced ⇌ (R)-3-Hydroxydecanoyl-[acyl-carrier protein] + Nicotinamide adenine dinucleotide phosphate  (cytosol)
   Genes: g.2572.peg.208

2. 10-methyl-3-oxo-undecanoyl-ACPNADP+ oxidoreductase
   10-methyl-3-oxo-undecanoyl-ACP + proton + Nicotinamide adenine dinucleotide phosphate - reduced ⇌ 10-methyl-3-hydroxy-undecanoyl-ACP + Nicotinamide adenine dinucleotide phosphate  (cytosol)
   Genes: g.2572.peg.208

3. 3-oxoacyl-[acyl-carrier-protein] reductase (n-C12:0), EC 1.1.1.100, 2.3.1.-, 2.3.1.85
   3-Oxododecanoyl-[acyl-carrier protein] + proton + Nicotinamide adenine dinucleotide phosphate - reduced ⇌ (R)-3-Hydroxydodecanoyl-[acyl-carrier protein] + Nicotinamide adenine dinucleotide phosphate  (cytosol)
   Genes: g.2572.peg.208

4. 12-methyl-3-oxo-tridecanoyl-ACPNADP+ oxidoreductase
   12-methyl-3-oxo-tridecanoyl-ACP + proton + Nicotinamide adenine dinucleotide phosphate - reduced ⇌ 12-methyl-3-hydroxy-tridecanoyl-ACP + Nicotinamide adenine dinucleotide phosphate  (cytosol)
   Genes: g.2572.peg.208

5. 3-oxoacyl-[acyl-carrier-protein] reductase (n-C14:0), EC 1.1.1.100, 2.3.1.-, 2.3.1.85
   3-Oxotetradecanoyl-[acyl-carrier protein] + proton + Nicotinamide adenine dinucleotide phosphate - reduced ⇌ (R)-3-Hydroxytetradecanoyl-[acyl-carrier protein] + Nicotinamide adenine dinucleotide phosphate  (cytosol)
   Genes: g.2572.peg.208

6. 14-methyl-3-oxo-pentadecanoyl-ACPNADP+ oxidoreductase
   14-methyl-3-oxo-pentadecanoyl-ACP + proton + Nicotinamide adenine dinucleotide phosphate - reduced ⇌ 14-methyl-3-hydroxy-pentadecanoyl-ACP + Nicotinamide adenine dinucleotide phosphate  (cytosol)
   Genes: g.2572.peg.208

7. 3-oxoacyl-[acyl-carrier-protein] reductase (n-C16:0), EC 1.1.1.100, 2.3.1.-, 2.3.1.85
   3-Oxohexadecanoyl-[acyl-carrier protein] + proton + Nicotinamide adenine dinucleotide phosphate - reduced ⇌ R-3-hydroxypalmitoyl-[acyl-carrier protein] + Nicotinamide adenine dinucleotide phosphate  (cytosol)
   Genes: g.2572.peg.208

8. 3-oxoacyl-[acyl-carrier-protein] reductase (n-C18:0), EC 1.1.1.100
   3-Oxooctadecanoyl-[acyl-carrier protein] + proton + Nicotinamide adenine dinucleotide phosphate - reduced ⇌ (R)-3-Hydroxyoctadecanoyl-[acyl-carrier protein] + Nicotinamide adenine dinucleotide phosphate  (cytosol)
   Genes: g.2572.peg.208

9. 4-methyl-3-oxo-pentanoyl-ACPNADP+ oxidoreductase
   4-methyl-3-oxo-pentanoyl-ACP + proton + Nicotinamide adenine dinucleotide phosphate - reduced ⇌ 4-methyl-3-hydroxy-pentanoyl-ACP + Nicotinamide adenine dinucleotide phosphate  (cytosol)
   Genes: g.2572.peg.208

10. 3-oxoacyl-[acyl-carrier-protein] reductase (n-C6:0), EC 1.1.1.100, 2.3.1.-, 2.3.1.85
   3-Oxohexanoyl-[acyl-carrier protein] + proton + Nicotinamide adenine dinucleotide phosphate - reduced ⇌ (R)-3-Hydroxyhexanoyl-[acyl-carrier protein] + Nicotinamide adenine dinucleotide phosphate  (cytosol)
   Genes: g.2572.peg.208

11. 6-methyl-3-oxo-heptanoyl-ACPNADP+ oxidoreductase
   6-methyl-3-oxo-heptanoyl-ACP + proton + Nicotinamide adenine dinucleotide phosphate - reduced ⇌ 6-methyl-3-hydroxy-heptanoyl-ACP + Nicotinamide adenine dinucleotide phosphate  (cytosol)
   Genes: g.2572.peg.208

12. 3-oxoacyl-[acyl-carrier-protein] reductase (n-C8:0), EC 1.1.1.100, 2.3.1.-, 2.3.1.85
   3-Oxooctanoyl-[acyl-carrier protein] + proton + Nicotinamide adenine dinucleotide phosphate - reduced ⇌ (R)-3-Hydroxyoctanoyl-[acyl-carrier protein] + Nicotinamide adenine dinucleotide phosphate  (cytosol)
   Genes: g.2572.peg.208

13. 8-methyl-3-oxo-nonanoyl-ACPNADP+ oxidoreductase
   8-methyl-3-oxo-nonanoyl-ACP + proton + Nicotinamide adenine dinucleotide phosphate - reduced ⇌ 8-methyl-3-hydroxy-nonanoyl-ACP + Nicotinamide adenine dinucleotide phosphate  (cytosol)
   Genes: g.2572.peg.208

14. enoyl-[acyl-carrier-protein] reductase (NADH) (n-C10:0), EC 2.3.1.-
   proton + Nicotinamide adenine dinucleotide - reduced + trans-Dec-2-enoyl-[acyl-carrier protein] → Decanoyl-ACP (n-C10:0ACP) + Nicotinamide adenine dinucleotide  (cytosol)

15. enoyl-[acyl-carrier-protein] reductase (NADH) (n-C12:0), EC 2.3.1.-
   proton + Nicotinamide adenine dinucleotide - reduced + trans-Dodec-2-enoyl-[acyl-carrier protein] → Dodecanoyl-ACP (n-C12:0ACP) + Nicotinamide adenine dinucleotide  (cytosol)

16. enoyl-[acyl-carrier-protein] reductase (NADH) (n-C12:1), EC 1.3.1.9
   proton + Nicotinamide adenine dinucleotide - reduced + trans-3-cis-5-dodecenoyl-[acyl-carrier protein] → cis-dodec-5-enoyl-[acyl-carrier protein] (n-C12:1) + Nicotinamide adenine dinucleotide  (cytosol)

17. enoyl-[acyl-carrier-protein] reductase (NADH) (n-C14:0), EC 2.3.1.-
   proton + Nicotinamide adenine dinucleotide - reduced + trans-Tetradec-2-enoyl-[acyl-carrier protein] → Myristoyl-ACP (n-C14:0ACP) + Nicotinamide adenine dinucleotide  (cytosol)

18. enoyl-[acyl-carrier-protein] reductase (NADH) (n-C14:1), EC 1.3.1.9
   proton + Nicotinamide adenine dinucleotide - reduced + trans-3-cis-7-myristoleoyl-[acyl-carrier protein] → Nicotinamide adenine dinucleotide + cis-tetradec-7-enoyl-[acyl-carrier protein] (n-C14:1)  (cytosol)

19. enoyl-[acyl-carrier-protein] reductase (NADH) (n-C16:0), EC 1.3.1.9
   proton + Nicotinamide adenine dinucleotide - reduced + trans-Hexadec-2-enoyl-[acyl-carrier protein] → Nicotinamide adenine dinucleotide + Palmitoyl-ACP (n-C16:0ACP)  (cytosol)

20. enoyl-[acyl-carrier-protein] reductase (NADH) (n-C16:1), EC 1.3.1.9
   proton + Nicotinamide adenine dinucleotide - reduced + trans-3-cis-9-palmitoleoyl-[acyl-carrier protein] → cis-hexadec-9-enoyl-[acyl-carrier protein] (n-C16:1) + Nicotinamide adenine dinucleotide  (cytosol)

21. enoyl-[acyl-carrier-protein] reductase (NADH) (n-C18:0), EC 1.3.1.9
   proton + Nicotinamide adenine dinucleotide - reduced + trans-octadec-2-enoyl-[acyl-carrier protein] → Nicotinamide adenine dinucleotide + Octadecanoyl-ACP (n-C18:0ACP)  (cytosol)

22. Fatty acid biosynthesis (n-C18:0), reversed
   7 acyl carrier protein + 7 carbon dioxide + 8 Water + 16 Nicotinamide adenine dinucleotide phosphate + Octadecanoyl-ACP (n-C18:0ACP) → Acetoacetyl-ACP + 23 proton + 7 Malonyl-[acyl-carrier protein] + 16 Nicotinamide adenine dinucleotide phosphate - reduced  (cytosol)
   Genes: unknown gene

23. 3-oxoacyl-[acyl-carrier-protein] reductase (n-C4:0), EC 1.1.1.100
   Acetoacetyl-ACP + proton + Nicotinamide adenine dinucleotide phosphate - reduced ⇌ (3R)-3-Hydroxyacyl-[acyl-carrier protein] + Nicotinamide adenine dinucleotide phosphate  (cytosol)
   Genes: g.2572.peg.208

24. 10-methyl-dodecanoyl-ACPmalonyl-[acyl-carrier-protein] C-acyltransferase (decarboxylating)
   10-methyl-dodecanoyl-ACP + proton + Malonyl-[acyl-carrier protein] → 12-methyl-3-oxo-tetra-decanoyl-ACP + acyl carrier protein + carbon dioxide  (cytosol)
   Genes: unknown gene

25. 12-methyl-3-oxo-tetra-decanoyl-ACPNADP+ oxidoreductase
   12-methyl-3-oxo-tetra-decanoyl-ACP + proton + Nicotinamide adenine dinucleotide phosphate - reduced ⇌ 12-methyl-3-hydroxy-tetra-decanoyl-ACP + Nicotinamide adenine dinucleotide phosphate  (cytosol)
   Genes: g.2572.peg.208

26. 12-methyl-3-hydroxy-tetra-decanoyl-ACP hydro-lyase
   12-methyl-3-hydroxy-tetra-decanoyl-ACP → 12-methyl-trans-tetra-dec-2-enoyl-ACP + Water  (cytosol)
   Genes: unknown gene

27. 12mtmrs2eACP[c][e]:nad[c]P+ oxidoreductase (A-specific)
   12-methyl-trans-tetra-dec-2-enoyl-ACP + proton + Nicotinamide adenine dinucleotide phosphate - reduced → 12-methyl-tetra-decanoyl-ACP + Nicotinamide adenine dinucleotide phosphate  (cytosol)
   Genes: unknown gene

28. 12-methyl-tetra-decanoyl-ACPmalonyl-[acyl-carrier-protein] C-acyltransferase (decarboxylating)
   12-methyl-tetra-decanoyl-ACP + proton + Malonyl-[acyl-carrier protein] → 14-methyl-3-oxo-hexa-decanoyl-ACP + acyl carrier protein + carbon dioxide  (cytosol)
   Genes: unknown gene

29. 14-methyl-3-oxo-hexa-decanoyl-ACPNADP+ oxidoreductase
   14-methyl-3-oxo-hexa-decanoyl-ACP + proton + Nicotinamide adenine dinucleotide phosphate - reduced ⇌ 14-methyl-3-hydroxy-hexa-decanoyl-ACP + Nicotinamide adenine dinucleotide phosphate  (cytosol)
   Genes: g.2572.peg.208

30. 14-methyl-3-hydroxy-hexa-decanoyl-ACP hydro-lyase
   14-methyl-3-hydroxy-hexa-decanoyl-ACP → 14-methyl-trans-hexa-dec-2-enoyl-ACP + Water  (cytosol)
   Genes: unknown gene

31. 14mtpalm2eACP[c][e]:nad[c]P+ oxidoreductase (A-specific)
   14-methyl-trans-hexa-dec-2-enoyl-ACP + proton + Nicotinamide adenine dinucleotide phosphate - reduced → 14-methyl-hexa-decanoyl-ACP + Nicotinamide adenine dinucleotide phosphate  (cytosol)
   Genes: unknown gene

32. acyl-[acyl-carrier-protein] synthetase  (n-C18:0), EC 6.2.1.20
   acyl carrier protein + ATP + octadecanoate (n-C18:0) → AMP + Octadecanoyl-ACP (n-C18:0ACP) + Diphosphate  (cytosol)

33. acyl-[acyl-carrier-protein] synthetase  (n-C12:0), EC 6.2.1.
   acyl carrier protein + ATP + laurate → AMP + Dodecanoyl-ACP (n-C12:0ACP) + Diphosphate  (cytosol)

34. 11-methyl-dodecanoyl-ACPmalonyl-[acyl-carrier-protein] C-acyltransferase (decarboxylating)
   11-methyl-dodecanoyl-ACP + proton + Malonyl-[acyl-carrier protein] → 13-methyl-3-oxo-tetra-decanoyl-ACP + acyl carrier protein + carbon dioxide  (cytosol)
   Genes: unknown gene

35. 13-methyl-3-oxo-tetra-decanoyl-ACPNADP+ oxidoreductase
   13-methyl-3-oxo-tetra-decanoyl-ACP + proton + Nicotinamide adenine dinucleotide phosphate - reduced ⇌ 13-methyl-3-hydroxy-tetra-decanoyl-ACP + Nicotinamide adenine dinucleotide phosphate  (cytosol)
   Genes: g.2572.peg.208

36. 13-methyl-3-hydroxy-tetra-decanoyl-ACP hydro-lyase
   13-methyl-3-hydroxy-tetra-decanoyl-ACP → 13-methyl-trans-tetra-dec-2-enoyl-ACP + Water  (cytosol)
   Genes: unknown gene

37. 13mtmrs2eACP[c][e]:nad[c]P+ oxidoreductase (A-specific)
   13-methyl-trans-tetra-dec-2-enoyl-ACP + proton + Nicotinamide adenine dinucleotide phosphate - reduced → 13-methyl-tetra-decanoyl-ACP + Nicotinamide adenine dinucleotide phosphate  (cytosol)
   Genes: unknown gene

38. 13-methyl-tetra-decanoyl-ACPmalonyl-[acyl-carrier-protein] C-acyltransferase (decarboxylating)
   13-methyl-tetra-decanoyl-ACP + proton + Malonyl-[acyl-carrier protein] → 15-methyl-3-oxo-hexa-decanoyl-ACP + acyl carrier protein + carbon dioxide  (cytosol)
   Genes: unknown gene

39. 15-methyl-3-oxo-hexa-decanoyl-ACPNADP+ oxidoreductase
   15-methyl-3-oxo-hexa-decanoyl-ACP + proton + Nicotinamide adenine dinucleotide phosphate - reduced ⇌ 15-methyl-3-hydroxy-hexa-decanoyl-ACP + Nicotinamide adenine dinucleotide phosphate  (cytosol)
   Genes: g.2572.peg.208

40. 15-methyl-3-hydroxy-hexa-decanoyl-ACP hydro-lyase
   15-methyl-3-hydroxy-hexa-decanoyl-ACP → 15-methyl-trans-hexa-dec-2-enoyl-ACP + Water  (cytosol)
   Genes: unknown gene

41. 15mtpalm2eACP[c][e]:nad[c]P+ oxidoreductase (A-specific)
   15-methyl-trans-hexa-dec-2-enoyl-ACP + proton + Nicotinamide adenine dinucleotide phosphate - reduced → 15-methyl-hexa-decanoyl-ACP + Nicotinamide adenine dinucleotide phosphate  (cytosol)
   Genes: unknown gene

42. 3-methylbutanoyl-ACPmalonyl-[acyl-carrier-protein] C-acyltransferase (decarboxylating)
   3-methylbutanoyl-ACP,isovaleryl-ACP + proton + Malonyl-[acyl-carrier protein] → 5-methyl-3-oxo-hexanoyl-ACP + acyl carrier protein + carbon dioxide  (cytosol)
   Genes: unknown gene

43. 5-methyl-3-oxo-hexanoyl-ACPNADP+ oxidoreductase
   5-methyl-3-oxo-hexanoyl-ACP + proton + Nicotinamide adenine dinucleotide phosphate - reduced ⇌ 5-methyl-3-hydroxy-hexanoyl-ACP + Nicotinamide adenine dinucleotide phosphate  (cytosol)
   Genes: g.2572.peg.208

44. 5-methyl-3-hydroxy-hexanoyl-ACP hydro-lyase
   5-methyl-3-hydroxy-hexanoyl-ACP → 5-methyl-trans-hex-2-enoyl-ACP + Water  (cytosol)
   Genes: unknown gene

45. 5mthex2eACP[c][e]:nad[c]P+ oxidoreductase (A-specific)
   5-methyl-trans-hex-2-enoyl-ACP + proton + Nicotinamide adenine dinucleotide phosphate - reduced → 5-methyl-hexanoyl-ACP + Nicotinamide adenine dinucleotide phosphate  (cytosol)
   Genes: unknown gene

46. 5-methyl-hexanoyl-ACPmalonyl-[acyl-carrier-protein] C-acyltransferase (decarboxylating)
   5-methyl-hexanoyl-ACP + proton + Malonyl-[acyl-carrier protein] → 7-methyl-3-oxo-octanoyl-ACP + acyl carrier protein + carbon dioxide  (cytosol)
   Genes: unknown gene

47. 7-methyl-3-oxo-octanoyl-ACPNADP+ oxidoreductase
   7-methyl-3-oxo-octanoyl-ACP + proton + Nicotinamide adenine dinucleotide phosphate - reduced ⇌ 7-methyl-3-hydroxy-octanoyl-ACP + Nicotinamide adenine dinucleotide phosphate  (cytosol)
   Genes: g.2572.peg.208

48. 7-methyl-3-hydroxy-octanoyl-ACP hydro-lyase
   7-methyl-3-hydroxy-octanoyl-ACP → 7-methyl-trans-oct-2-enoyl-ACP + Water  (cytosol)
   Genes: unknown gene

49. 7mtoct2eACP[c][e]:nad[c]P+ oxidoreductase (A-specific)
   7-methyl-trans-oct-2-enoyl-ACP + proton + Nicotinamide adenine dinucleotide phosphate - reduced → 7-methyl-octanoyl-ACP + Nicotinamide adenine dinucleotide phosphate  (cytosol)
   Genes: unknown gene

50. 7-methyl-octanoyl-ACPmalonyl-[acyl-carrier-protein] C-acyltransferase (decarboxylating)
   7-methyl-octanoyl-ACP + proton + Malonyl-[acyl-carrier protein] → 9-methyl-3-oxo-decanoyl-ACP + acyl carrier protein + carbon dioxide  (cytosol)
   Genes: unknown gene

51. 9-methyl-3-oxo-decanoyl-ACPNADP+ oxidoreductase
   9-methyl-3-oxo-decanoyl-ACP + proton + Nicotinamide adenine dinucleotide phosphate - reduced ⇌ 9-methyl-3-hydroxy-decanoyl-ACP + Nicotinamide adenine dinucleotide phosphate  (cytosol)
   Genes: g.2572.peg.208

52. 9-methyl-3-hydroxy-decanoyl-ACP hydro-lyase
   9-methyl-3-hydroxy-decanoyl-ACP → 9-methyl-trans-dec-2-enoyl-ACP + Water  (cytosol)
   Genes: unknown gene

53. 9mtdec2eACP[c][e]:nad[c]P+ oxidoreductase (A-specific
   9-methyl-trans-dec-2-enoyl-ACP + proton + Nicotinamide adenine dinucleotide phosphate - reduced → 9-methyl-decanoyl-ACP + Nicotinamide adenine dinucleotide phosphate  (cytosol)
   Genes: unknown gene

54. 9-methyl-decanoyl-ACPmalonyl-[acyl-carrier-protein] C-acyltransferase (decarboxylating)
   9-methyl-decanoyl-ACP + proton + Malonyl-[acyl-carrier protein] → 11-methyl-3-oxo-dodecanoyl-ACP + acyl carrier protein + carbon dioxide  (cytosol)
   Genes: unknown gene

55. 11-methyl-3-oxo-dodecanoyl-ACPNADP+ oxidoreductase
   11-methyl-3-oxo-dodecanoyl-ACP + proton + Nicotinamide adenine dinucleotide phosphate - reduced ⇌ 11-methyl-3-hydroxy-dodecanoyl-ACP + Nicotinamide adenine dinucleotide phosphate  (cytosol)
   Genes: g.2572.peg.208

56. 11-methyl-3-hydroxy-dodecanoyl-ACP hydro-lyase
   11-methyl-3-hydroxy-dodecanoyl-ACP → 11-methyl-trans-dodec-2-enoyl-ACP + Water  (cytosol)
   Genes: unknown gene

57. 11mtddec2eACP[c][e]:nad[c]P+ oxidoreductase (A-specific)
   11-methyl-trans-dodec-2-enoyl-ACP + proton + Nicotinamide adenine dinucleotide phosphate - reduced → 11-methyl-dodecanoyl-ACP + Nicotinamide adenine dinucleotide phosphate  (cytosol)
   Genes: unknown gene

58. 4-methyl-3-oxo-hexanoyl-ACPmalonyl-[acyl-carrier-protein] C-acyltransferase (decarboxylating)
   2-methylbutanoyl-ACP,2-methylbutyryl-ACP + proton + Malonyl-[acyl-carrier protein] → 4-methyl-3-oxo-hexanoyl-ACP + acyl carrier protein + carbon dioxide  (cytosol)
   Genes: unknown gene

59. 4-methyl-3-oxo-hexanoyl-ACPNADP+ oxidoreductase
   4-methyl-3-oxo-hexanoyl-ACP + proton + Nicotinamide adenine dinucleotide phosphate - reduced ⇌ 4-methyl-3-hydroxy-hexanoyl-ACP + Nicotinamide adenine dinucleotide phosphate  (cytosol)
   Genes: g.2572.peg.208

60. 4-methyl-3-hydroxy-hexanoyl-ACP hydro-lyase
   4-methyl-3-hydroxy-hexanoyl-ACP → 4-methyl-trans-hex-2-enoyl-ACP + Water  (cytosol)
   Genes: unknown gene

61. 4mthex2eACP[c][e]:nad[c]P+ oxidoreductase (A-specific)
   4-methyl-trans-hex-2-enoyl-ACP + proton + Nicotinamide adenine dinucleotide phosphate - reduced → 4-methyl-hexanoyl-ACP + Nicotinamide adenine dinucleotide phosphate  (cytosol)
   Genes: unknown gene

62. 4-methyl-hexanoyl-ACPmalonyl-[acyl-carrier-protein] C-acyltransferase (decarboxylating)
   4-methyl-hexanoyl-ACP + proton + Malonyl-[acyl-carrier protein] → 6-methyl-3-oxo-octanoyl-ACP + acyl carrier protein + carbon dioxide  (cytosol)
   Genes: unknown gene

63. 6-methyl-3-oxo-octanoyl-ACPNADP+ oxidoreductase
   6-methyl-3-oxo-octanoyl-ACP + proton + Nicotinamide adenine dinucleotide phosphate - reduced ⇌ 6-methyl-3-hydroxy-octanoyl-ACP + Nicotinamide adenine dinucleotide phosphate  (cytosol)
   Genes: g.2572.peg.208

64. 6-methyl-3-hydroxy-octanoyl-ACP hydro-lyase
   6-methyl-3-hydroxy-octanoyl-ACP → 6-methyl-trans-oct-2-enoyl-ACP + Water  (cytosol)
   Genes: unknown gene

65. 6mtoct2eACP[c][e]:nad[c]P+ oxidoreductase (A-specific)
   6-methyl-trans-oct-2-enoyl-ACP + proton + Nicotinamide adenine dinucleotide phosphate - reduced → 6-methyl-octanoyl-ACP + Nicotinamide adenine dinucleotide phosphate  (cytosol)
   Genes: unknown gene

66. 6-methyl-octanoyl-ACPmalonyl-[acyl-carrier-protein] C-acyltransferase (decarboxylating)
   6-methyl-octanoyl-ACP + proton + Malonyl-[acyl-carrier protein] → 8-methyl-3-oxo-decanoyl-ACP + acyl carrier protein + carbon dioxide  (cytosol)
   Genes: unknown gene

67. 8-methyl-3-oxo-decanoyl-ACPNADP+ oxidoreductase
   8-methyl-3-oxo-decanoyl-ACP + proton + Nicotinamide adenine dinucleotide phosphate - reduced ⇌ 8-methyl-3-hydroxy-decanoyl-ACP + Nicotinamide adenine dinucleotide phosphate  (cytosol)
   Genes: g.2572.peg.208

68. 8-methyl-3-hydroxy-decanoyl-ACP hydro-lyase
   8-methyl-3-hydroxy-decanoyl-ACP → 8-methyl-trans-dec-2-enoyl-ACP + Water  (cytosol)
   Genes: unknown gene

69. 8mtdec2eACP[c][e]:nad[c]P+ oxidoreductase (A-specific)
   8-methyl-trans-dec-2-enoyl-ACP + proton + Nicotinamide adenine dinucleotide phosphate - reduced → 8-methyl-decanoyl-ACP + Nicotinamide adenine dinucleotide phosphate  (cytosol)
   Genes: unknown gene

70. 8-methyl-decanoyl-ACPmalonyl-[acyl-carrier-protein] C-acyltransferase (decarboxylating)
   8-methyl-decanoyl-ACP + proton + Malonyl-[acyl-carrier protein] → 10-methyl-3-oxo-dodecanoyl-ACP + acyl carrier protein + carbon dioxide  (cytosol)
   Genes: unknown gene

71. 10-methyl-3-oxo-dodecanoyl-ACPNADP+ oxidoreductase
   10-methyl-3-oxo-dodecanoyl-ACP + proton + Nicotinamide adenine dinucleotide phosphate - reduced ⇌ 10-methyl-3-hydroxy-dodecanoyl-ACP + Nicotinamide adenine dinucleotide phosphate  (cytosol)
   Genes: g.2572.peg.208

72. 10-methyl-3-hydroxy-dodecanoyl-ACP hydro-lyase
   10-methyl-3-hydroxy-dodecanoyl-ACP → 10-methyl-trans-dodec-2-enoyl-ACP + Water  (cytosol)
   Genes: unknown gene

73. 10mtddec2eACP[c][e]:nad[c]P+ oxidoreductase (A-specific)
   10-methyl-trans-dodec-2-enoyl-ACP + proton + Nicotinamide adenine dinucleotide phosphate - reduced → 10-methyl-dodecanoyl-ACP + Nicotinamide adenine dinucleotide phosphate  (cytosol)
   Genes: unknown gene

74. enoyl-[acyl-carrier-protein] reductase (NADH) (n-C18:1), EC 1.3.1.9
   proton + Nicotinamide adenine dinucleotide - reduced + trans-3-cis-11-vacceoyl-[acyl-carrier protein] → Nicotinamide adenine dinucleotide + cis-octadec-11-enoyl-[acyl-carrier protein] (n-C18:1)  (cytosol)

75. enoyl-[acyl-carrier-protein] reductase (NADH) (n-C4:0), EC 2.3.1.-
   But-2-enoyl-[acyl-carrier protein] + proton + Nicotinamide adenine dinucleotide - reduced → Butyryl-ACP (n-C4:0ACP) + Nicotinamide adenine dinucleotide  (cytosol)

76. enoyl-[acyl-carrier-protein] reductase (NADH) (n-C6:0), EC 2.3.1.-
   proton + Nicotinamide adenine dinucleotide - reduced + trans-Hex-2-enoyl-[acyl-carrier protein] → Hexanoyl-ACP (n-C6:0ACP) + Nicotinamide adenine dinucleotide  (cytosol)

77. enoyl-[acyl-carrier-protein] reductase (NADH) (n-C8:0), EC 2.3.1.-
   proton + Nicotinamide adenine dinucleotide - reduced + trans-Oct-2-enoyl-[acyl-carrier protein] → Nicotinamide adenine dinucleotide + Octanoyl-ACP (n-C8:0ACP)  (cytosol)

78. 3-hydroxyacyl-CoA dehydratase (3-hydroxyisobutyryl-CoA), EC 4.2.1.17
   2-Methylprop-2-enoyl-CoA + Water → (S)-3-Hydroxyisobutyryl-CoA  (cytosol)
   Genes: g.2572.peg.334

79. 3-hydroxyacyl-CoA ((R)-3-hydroxybutanoyl-CoA)
   (R)-3-hydroxybutanoyl-CoA(4-) ⇌ crotonoyl-CoA(4-) + Water  (cytosol)

80. 3-hydroxyacyl-CoA dehydratase (3-hydroxybutanoyl-CoA), EC 4.2.1.150, 4.2.1.17, 4.2.1.55
   (S)-3-hydroxybutanoyl-CoA(4-) ⇌ crotonoyl-CoA(4-) + Water  (cytosol)
   Genes: g.2572.peg.334

81. 3-hydroxyacyl-CoA dehydratase (3-hydroxyoctanoyl-CoA), EC 4.2.1.17, 4.2.1.74
   (S)-3-Hydroxyoctanoyl-CoA ⇌ Water + trans-Oct-2-enoyl-CoA  (cytosol)
   Genes: g.2572.peg.334

82. 3-hydroxyacyl-CoA dehydratase (3-hydroxydecanoyl-CoA), EC 4.2.1.17, 4.2.1.74
   (S)-3-Hydroxydecanoyl-CoA ⇌ trans-Dec-2-enoyl-CoA + Water  (cytosol)
   Genes: g.2572.peg.334

83. 3-hydroxyacyl-CoA dehydratase (3-hydroxydodecanoyl-CoA), EC 4.2.1.17, 4.2.1.74
   (S)-3-Hydroxydodecanoyl-CoA ⇌ trans-Dodec-2-enoyl-CoA + Water  (cytosol)
   Genes: g.2572.peg.334

84. 3-hydroxyacyl-CoA dehydratase (3-hydroxytetradecanoyl-CoA), EC 4.2.1.17, 4.2.1.74
   (S)-3-Hydroxytetradecanoyl-CoA ⇌ Water + trans-Tetradec-2-enoyl-CoA  (cytosol)
   Genes: g.2572.peg.334

85. 3-hydroxyacyl-CoA dehydratase (3-hydroxyhexadecanoyl-CoA), EC 4.2.1.17, 4.2.1.74
   (S)-3-Hydroxyhexadecanoyl-CoA ⇌ Water + trans-Hexadec-2-enoyl-CoA  (cytosol)
   Genes: g.2572.peg.334

86. 2-Methylprop-2-enoyl-CoA (2-Methylbut-2-enoyl-CoA)
   2-methylcrotonoyl-CoA(4-) + Water ⇌ (2S,3S)-3-hydroxy-2-methylbutanoyl-CoA(4-)  (cytosol)
   Genes: g.2572.peg.334

87. fatty-acid--CoA ligase (tetradecanoate)
   ATP + Coenzyme A + tetradecanoate (n-C14:0) ⇌ AMP + Diphosphate + Tetradecanoyl-CoA (n-C14:0CoA)  (cytosol)
   Genes: g.2572.peg.915 or g.2572.peg.126 or g.2572.peg.483

88. fatty-acid--CoA ligase (hexadecanoate), EC 6.2.1.3
   ATP + Coenzyme A + Hexadecanoate (n-C16:0) ⇌ AMP + Palmitoyl-CoA (n-C16:0CoA) + Diphosphate  (cytosol)
   Genes: g.2572.peg.483 or g.2572.peg.126 or g.2572.peg.915

89. Fatty-Acid- Coenzyme A Ligase (Hexadecenoate)
   ATP + Coenzyme A + Hexadecenoate (n-C16:1) ⇌ AMP + Hexadecenoyl-CoA (n-C16:1CoA) + Diphosphate  (cytosol)
   Genes: g.2572.peg.483 or g.2572.peg.126 or g.2572.peg.915

90. fatty-acid--CoA ligase (octadecanoate), EC 6.2.1.3
   ATP + Coenzyme A + octadecanoate (n-C18:0) ⇌ AMP + Diphosphate + Stearoyl-CoA (n-C18:0CoA)  (cytosol)
   Genes: g.2572.peg.483 or g.2572.peg.126 or g.2572.peg.915

91. fatty-acid--CoA ligase (octadecenoate)
   ATP + Coenzyme A + octadecenoate (n-C18:1) ⇌ AMP + Octadecenoyl-CoA (n-C18:1CoA) + Diphosphate  (cytosol)
   Genes: g.2572.peg.483 or g.2572.peg.126 or g.2572.peg.915

92. fatty-acid--CoA ligase (ANTEISO15)
   ATP + Coenzyme A + Fatty acid (Anteiso-C15:0) ⇌ fa4coa,Anteiso-C15:0 CoA Anteisopentadecanoyl-CoA + AMP + Diphosphate  (cytosol)
   Genes: g.2572.peg.126 or g.2572.peg.915 or g.2572.peg.483

93. fatty-acid--CoA ligase (ANTEISO17)
   ATP + Coenzyme A + Fatty acid (Anteiso-C17:0) ⇌ fa12coa,Anteiso-C17:0 CoA Anteisoheptadecanoyl-CoA + AMP + Diphosphate  (cytosol)
   Genes: g.2572.peg.126 or g.2572.peg.915 or g.2572.peg.483

94. fatty-acid--CoA ligase (ISO14)
   ATP + Coenzyme A + Fatty acid (Iso-C14:0) ⇌ AMP + fa1coa,Iso-C14:0 CoA Isotetradecanoyl-CoA + Diphosphate  (cytosol)
   Genes: g.2572.peg.483 or g.2572.peg.126 or g.2572.peg.915

95. fatty-acid--CoA ligase (ISO15)
   ATP + Coenzyme A + Fatty acid (Iso-C15:0) ⇌ AMP + fa3coa,Iso-C15:0 CoA Isopentadecanoyl-CoA + Diphosphate  (cytosol)
   Genes: g.2572.peg.483 or g.2572.peg.126 or g.2572.peg.915

96. fatty-acid--CoA ligase (ISO16)
   ATP + Coenzyme A + Fatty acid (iso-C16:0) ⇌ AMP + fa6coa,Iso-C16:0 CoA Isohexadecanoyl-CoA + Diphosphate  (cytosol)
   Genes: g.2572.peg.483 or g.2572.peg.126 or g.2572.peg.915

97. fatty-acid--CoA ligase (ISO17)
   ATP + Coenzyme A + Fatty acid (Iso-C17:0) ⇌ AMP + fa11coa, Iso-C17:0 CoA Isoheptadecanoyl-CoA + Diphosphate  (cytosol)
   Genes: g.2572.peg.483 or g.2572.peg.126 or g.2572.peg.915

98. 3-hydroxyacyl-CoA dehydrogenase (acetoacetyl-CoA), EC 1.1.1.35
   Acetoacetyl-CoA + proton + Nicotinamide adenine dinucleotide - reduced ⇌ (S)-3-hydroxybutanoyl-CoA(4-) + Nicotinamide adenine dinucleotide  (cytosol)

Genes: g.2572.peg.208, g.2572.peg.334, g.2572.peg.915, g.2572.peg.126, g.2572.peg.483

Subsystem: Fatty acid synthesis